One subsystem of SR (SysBioChalmers/EnzymeConstrained_humanModels), a genome-scale metabolic model of Homo sapiens: 35 reactions and 9 genes.

reaction | equation | compartment | EC | gene rule | PMID
Acyl Coenzyme A Oxidase | hexacosenoyl-CoA + O2 => H2O2 + trans,cis-2,17-hexacosadienoyl-CoA | peroxisome | 1.3.3.6 | ACOX3 or ACOX1 | -
Enoyl Coenzyme A Hydratase | H2O + trans,cis-2,17-hexacosadienoyl-CoA => 3(S)-hydroxy-hexacosenoyl-CoA | peroxisome | 4.2.1.17 | HADHA and EHHADH and ECI1 and ECI2 | -
3-Hydroxyacyl Coenzyme A Dehydrogenase | 3(S)-hydroxy-hexacosenoyl-CoA + NAD+ => 3-oxo-hexacosenoyl-CoA + H+ + NADH | peroxisome | 1.1.1.35, 1.1.1.211 | ACAA1 and EHHADH and HSD17B4 | -
Acetyl Coenzyme A C-Acyltransferase | 3-oxo-hexacosenoyl-CoA + CoA => (15Z)-tetracosenoyl-CoA + acetyl-CoA | peroxisome | 2.3.1.16 | ACAA1 and MYO5B | -
Acyl Coenzyme A Oxidase | (15Z)-tetracosenoyl-CoA + O2 => H2O2 + trans,cis-2,15-tetracosadienoyl-CoA | peroxisome | 1.3.3.6 | ACOX3 or ACOX1 | -
Enoyl Coenzyme A Hydratase | H2O + trans,cis-2,15-tetracosadienoyl-CoA => 3(S)-hydroxy-cis-15-tetracosaenoyl-CoA | peroxisome | 4.2.1.17 | HADHA and EHHADH and ECI1 and ECI2 | -
3-Hydroxyacyl Coenzyme A Dehydrogenase | 3(S)-hydroxy-cis-15-tetracosaenoyl-CoA + NAD+ => 3-oxo-cis-15-tetracosaenoyl-CoA + H+ + NADH | peroxisome | 1.1.1.35, 1.1.1.211 | ACAA1 and EHHADH and HSD17B4 | -
Acetyl Coenzyme A C-Acyltransferase | 3-oxo-cis-15-tetracosaenoyl-CoA + CoA => (13Z)-docosenoyl-CoA + acetyl-CoA | peroxisome | 2.3.1.16 | ACAA1 and MYO5B | -
Acyl Coenzyme A Oxidase | (13Z)-docosenoyl-CoA + O2 => H2O2 + trans,cis-2,13-docosadienoyl-CoA | peroxisome | 1.3.3.6 | ACOX3 or ACOX1 | -
Enoyl Coenzyme A Hydratase | H2O + trans,cis-2,13-docosadienoyl-CoA => 3(S)-hydroxy-13-cis-docosenoyl-CoA | peroxisome | 4.2.1.17 | HADHA and EHHADH and ECI1 and ECI2 | -
3-Hydroxyacyl Coenzyme A Dehydrogenase | 3(S)-hydroxy-13-cis-docosenoyl-CoA + NAD+ => 3-oxo-13cis-docosenoyl-CoA + H+ + NADH | peroxisome | 1.1.1.35, 1.1.1.211 | ACAA1 and EHHADH and HSD17B4 | -
Acetyl Coenzyme A C-Acyltransferase | 3-oxo-13cis-docosenoyl-CoA + CoA => (11Z)-eicosenoyl-CoA + acetyl-CoA | peroxisome | 2.3.1.16 | ACAA1 and MYO5B | -
Acyl Coenzyme A Oxidase | (11Z)-eicosenoyl-CoA + O2 => H2O2 + trans,cis-2,11-eicosadienoyl-CoA | peroxisome | 1.3.3.6 | ACOX3 or ACOX1 | -
Enoyl Coenzyme A Hydratase | H2O + trans,cis-2,11-eicosadienoyl-CoA => 3(S)-hydroxy-11-cis-eicosenoyl-CoA | peroxisome | 4.2.1.17 | HADHA and EHHADH and ECI1 and ECI2 | -
3-Hydroxyacyl Coenzyme A Dehydrogenase | 3(S)-hydroxy-11-cis-eicosenoyl-CoA + NAD+ => 3-oxo-11-cis-eicosenoyl-CoA + H+ + NADH | peroxisome | 1.1.1.35, 1.1.1.211 | ACAA1 and EHHADH and HSD17B4 | -
Acyl Coenzyme A Oxidase | O2 + oleoyl-CoA => H2O2 + trans,cis-octadeca-2,9-dienoyl-CoA | peroxisome | 1.3.3.6 | ACOX3 or ACOX1 | -
Enoyl Coenzyme A Hydratase | H2O + trans,cis-octadeca-2,9-dienoyl-CoA => (S)-3-hydroxyoleyleoyl-CoA | peroxisome | 4.2.1.17 | HADHA and EHHADH and ECI1 and ECI2 | -
3-Hydroxyacyl Coenzyme A Dehydrogenase | (S)-3-hydroxyoleyleoyl-CoA + NAD+ => 3-oxooleoyl-CoA + H+ + NADH | peroxisome | 1.1.1.35, 1.1.1.211 | ACAA1 and EHHADH and HSD17B4 | -
Acetyl Coenzyme A C-Acyltransferase | 3-oxooleoyl-CoA + CoA => 7-hexadecenoyl-CoA + acetyl-CoA | peroxisome | 2.3.1.16 | ACAA1 and MYO5B | -
Acyl Coenzyme A Oxidase | 7-hexadecenoyl-CoA + O2 => H2O2 + trans,cis-hexadeca-2,7-dienoyl-CoA | peroxisome | 1.3.3.6 | ACOX3 or ACOX1 | 1047780, 8973539, 11135616
Enoyl Coenzyme A Hydratase | H2O + trans,cis-hexadeca-2,7-dienoyl-CoA => (S)-3-hydroxy-7-hexadecenoyl-CoA | peroxisome | 4.2.1.17 | HADHA and EHHADH and ECI1 and ECI2 | 9920399, 10407780, 9568246, 7923814
3-Hydroxyacyl Coenzyme A Dehydrogenase | (S)-3-hydroxy-7-hexadecenoyl-CoA + NAD+ => 3-oxo-7-hexadecenoyl-CoA + H+ + NADH | peroxisome | 1.1.1.35, 1.1.1.211 | ACAA1 and EHHADH and HSD17B4 | 7923814, 8319713, 11427448, 9920399
Acetyl Coenzyme A C-Acyltransferase | 3-oxo-7-hexadecenoyl-CoA + CoA => 5-tetradecenoyl-CoA + acetyl-CoA | peroxisome | 2.3.1.16 | ACAA1 and MYO5B | 7923814, 9920399, 9568246
Acyl Coenzyme A Oxidase | 5-tetradecenoyl-CoA + O2 => H2O2 + trans,cis-myristo-2,5-dienoyl-CoA | peroxisome | 1.3.3.6 | ACOX3 or ACOX1 | 1047780, 8973539, 11135616
Enoyl Coenzyme A Hydratase | H2O + trans,cis-myristo-2,5-dienoyl-CoA => cis-(3S)-hydroxytetradec-5-enoyl-CoA | peroxisome | 4.2.1.17 | HADHA and EHHADH and ECI1 and ECI2 | 9568246, 7923814, 9920399, 10407780
3-Hydroxyacyl Coenzyme A Dehydrogenase | cis-(3S)-hydroxytetradec-5-enoyl-CoA + NAD+ => 3-oxomyrist-5-enoyl-CoA + H+ + NADH | peroxisome | 1.1.1.35, 1.1.1.211 | ACAA1 and EHHADH and HSD17B4 | 8319713, 11427448, 9920399, 7923814
HMR_3355 | (2E)-dodecenoyl-CoA <=> (3Z)-dodecenoyl-CoA | peroxisome | 5.3.3.8 | HADHA and EHHADH and ECI1 and ECI2 | 8486162
HMR_3364 | O2 + palmitoleoyl-CoA => H2O2 + trans,cis-hexadeca-2,9-dienoyl-CoA | peroxisome | 1.3.3.6 | ACOX3 or ACOX1 | 1047780, 8973539, 11135616
HMR_3365 | H2O + trans,cis-hexadeca-2,9-dienoyl-CoA => (S)-3-hydroxypalmitoleoyl-CoA | peroxisome | 4.2.1.17 | HADHA and EHHADH and ECI1 and ECI2 | 9920399, 10407780, 9568246, 7923814
HMR_3367 | (S)-3-hydroxypalmitoleoyl-CoA + NAD+ => 3-oxopalmitoleoyl-CoA + H+ + NADH | peroxisome | 1.1.1.35, 1.1.1.211 | ACAA1 and EHHADH and HSD17B4 | 7923814, 8319713, 11427448, 9920399
HMR_3368 | 3-oxopalmitoleoyl-CoA + CoA => (7Z)-tetradecenoyl-CoA + acetyl-CoA | peroxisome | 2.3.1.16 | ACAA1 and MYO5B | 7923814, 9920399, 9568246
HMR_3369 | (7Z)-tetradecenoyl-CoA + O2 => H2O2 + trans,cis-myristo-2,7-dienoyl-CoA | peroxisome | 1.3.3.6 | ACOX3 or ACOX1 | 1047780, 8973539, 11135616
HMR_3370 | H2O + trans,cis-myristo-2,7-dienoyl-CoA => cis-(3S)-hydroxytetradec-7-enoyl-CoA | peroxisome | 4.2.1.17 | HADHA and EHHADH and ECI1 and ECI2 | 9568246, 7923814, 9920399, 10407780
HMR_3372 | cis-(3S)-hydroxytetradec-7-enoyl-CoA + NAD+ => 3-oxomyrist-7-enoyl-CoA + H+ + NADH | peroxisome | 1.1.1.35, 1.1.1.211 | ACAA1 and EHHADH and HSD17B4 | 8319713, 11427448, 9920399, 7923814
HMR_3375 | (2E)-dodecenoyl-CoA <=> (5Z)-dodecenoyl-CoA | peroxisome | 5.3.3.8 | HADHA and EHHADH and ECI1 and ECI2 | -

Subsystem: Beta oxidation of unsaturated fatty acids (n-9) (peroxisomal)